Glycerol-3-phosphate dehydrogenase [NAD(+)], cytoplasmic (gene GPD1, UniProt P21695, HMDBP00837, locus 12q12-q13); also called GPD-C, GPDH-C (part 69 of 162)

Organism: Homo sapiens

Pathways
Cardiolipin Biosynthesis CL(i-13:0/i-22:0/i-18:0/i-16:0) (SMP60404); Cardiolipin Biosynthesis CL(i-13:0/i-22:0/i-18:0/i-17:0) (SMP60405); Cardiolipin Biosynthesis CL(i-13:0/i-22:0/i-18:0/i-18:0) (SMP60406); Cardiolipin Biosynthesis CL(i-13:0/i-22:0/i-18:0/i-19:0) (SMP60407); Cardiolipin Biosynthesis CL(i-13:0/i-22:0/i-18:0/i-20:0) (SMP60408); Cardiolipin Biosynthesis CL(i-13:0/i-22:0/i-18:0/i-21:0) (SMP60409); Cardiolipin Biosynthesis CL(i-13:0/i-22:0/i-18:0/i-22:0) (SMP60410); Cardiolipin Biosynthesis CL(i-13:0/i-22:0/i-18:0/i-24:0) (SMP60411); Cardiolipin Biosynthesis CL(i-13:0/i-22:0/i-19:0/18:2(9Z,11Z)) (SMP60412); Cardiolipin Biosynthesis CL(i-13:0/i-22:0/i-19:0/a-13:0) (SMP60413); Cardiolipin Biosynthesis CL(i-13:0/i-22:0/i-19:0/a-15:0) (SMP60414); Cardiolipin Biosynthesis CL(i-13:0/i-22:0/i-19:0/a-17:0) (SMP60415); Cardiolipin Biosynthesis CL(i-13:0/i-22:0/i-19:0/a-21:0) (SMP60416); Cardiolipin Biosynthesis CL(i-13:0/i-22:0/i-19:0/a-25:0) (SMP60417); Cardiolipin Biosynthesis CL(i-13:0/i-22:0/i-19:0/i-12:0) (SMP60418); Cardiolipin Biosynthesis CL(i-13:0/i-22:0/i-19:0/i-13:0) (SMP60419); Cardiolipin Biosynthesis CL(i-13:0/i-22:0/i-19:0/i-14:0) (SMP60420); Cardiolipin Biosynthesis CL(i-13:0/i-22:0/i-19:0/i-15:0) (SMP60421); Cardiolipin Biosynthesis CL(i-13:0/i-22:0/i-19:0/i-16:0) (SMP60422); Cardiolipin Biosynthesis CL(i-13:0/i-22:0/i-19:0/i-17:0) (SMP60423); Cardiolipin Biosynthesis CL(i-13:0/i-22:0/i-19:0/i-18:0) (SMP60424); Cardiolipin Biosynthesis CL(i-13:0/i-22:0/i-19:0/i-19:0) (SMP60425); Cardiolipin Biosynthesis CL(i-13:0/i-22:0/i-19:0/i-20:0) (SMP60426); Cardiolipin Biosynthesis CL(i-13:0/i-22:0/i-19:0/i-21:0) (SMP60427); Cardiolipin Biosynthesis CL(i-13:0/i-22:0/i-19:0/i-22:0) (SMP60428); Cardiolipin Biosynthesis CL(i-13:0/i-22:0/i-19:0/i-24:0) (SMP60429); Cardiolipin Biosynthesis CL(i-13:0/i-22:0/i-20:0/18:2(9Z,11Z)) (SMP60430); Cardiolipin Biosynthesis CL(i-13:0/i-22:0/i-20:0/a-13:0) (SMP60431); Cardiolipin Biosynthesis CL(i-13:0/i-22:0/i-20:0/a-15:0) (SMP60432); Cardiolipin Biosynthesis CL(i-13:0/i-22:0/i-20:0/a-17:0) (SMP60433); Cardiolipin Biosynthesis CL(i-13:0/i-22:0/i-20:0/a-21:0) (SMP60434); Cardiolipin Biosynthesis CL(i-13:0/i-22:0/i-20:0/a-25:0) (SMP60435); Cardiolipin Biosynthesis CL(i-13:0/i-22:0/i-20:0/i-12:0) (SMP60436); Cardiolipin Biosynthesis CL(i-13:0/i-22:0/i-20:0/i-13:0) (SMP60437); Cardiolipin Biosynthesis CL(i-13:0/i-22:0/i-20:0/i-14:0) (SMP60438); Cardiolipin Biosynthesis CL(i-13:0/i-22:0/i-20:0/i-15:0) (SMP60439); Cardiolipin Biosynthesis CL(i-13:0/i-22:0/i-20:0/i-16:0) (SMP60440); Cardiolipin Biosynthesis CL(i-13:0/i-22:0/i-20:0/i-17:0) (SMP60441); Cardiolipin Biosynthesis CL(i-13:0/i-22:0/i-20:0/i-18:0) (SMP60442); Cardiolipin Biosynthesis CL(i-13:0/i-22:0/i-20:0/i-19:0) (SMP60443); Cardiolipin Biosynthesis CL(i-13:0/i-22:0/i-20:0/i-20:0) (SMP60444); Cardiolipin Biosynthesis CL(i-13:0/i-22:0/i-20:0/i-21:0) (SMP60445); Cardiolipin Biosynthesis CL(i-13:0/i-22:0/i-20:0/i-22:0) (SMP60446); Cardiolipin Biosynthesis CL(i-13:0/i-22:0/i-20:0/i-24:0) (SMP60447); Cardiolipin Biosynthesis CL(i-13:0/i-22:0/i-21:0/18:2(9Z,11Z)) (SMP60448); Cardiolipin Biosynthesis CL(i-13:0/i-22:0/i-21:0/a-13:0) (SMP60449); Cardiolipin Biosynthesis CL(i-13:0/i-22:0/i-21:0/a-15:0) (SMP60450); Cardiolipin Biosynthesis CL(i-13:0/i-22:0/i-21:0/a-17:0) (SMP60451); Cardiolipin Biosynthesis CL(i-13:0/i-22:0/i-21:0/a-21:0) (SMP60452); Cardiolipin Biosynthesis CL(i-13:0/i-22:0/i-21:0/a-25:0) (SMP60453); Cardiolipin Biosynthesis CL(i-13:0/i-22:0/i-21:0/i-12:0) (SMP60454); Cardiolipin Biosynthesis CL(i-13:0/i-22:0/i-21:0/i-13:0) (SMP60455); Cardiolipin Biosynthesis CL(i-13:0/i-22:0/i-21:0/i-14:0) (SMP60456); Cardiolipin Biosynthesis CL(i-13:0/i-22:0/i-21:0/i-15:0) (SMP60457); Cardiolipin Biosynthesis CL(i-13:0/i-22:0/i-21:0/i-16:0) (SMP60458); Cardiolipin Biosynthesis CL(i-13:0/i-22:0/i-21:0/i-17:0) (SMP60459); Cardiolipin Biosynthesis CL(i-13:0/i-22:0/i-21:0/i-18:0) (SMP60460); Cardiolipin Biosynthesis CL(i-13:0/i-22:0/i-21:0/i-19:0) (SMP60461); Cardiolipin Biosynthesis CL(i-13:0/i-22:0/i-21:0/i-20:0) (SMP60462); Cardiolipin Biosynthesis CL(i-13:0/i-22:0/i-21:0/i-21:0) (SMP60463); Cardiolipin Biosynthesis CL(i-13:0/i-22:0/i-21:0/i-22:0) (SMP60464); Cardiolipin Biosynthesis CL(i-13:0/i-22:0/i-21:0/i-24:0) (SMP60465); Cardiolipin Biosynthesis CL(i-13:0/i-22:0/i-22:0/18:2(9Z,11Z)) (SMP60466); Cardiolipin Biosynthesis CL(i-13:0/i-22:0/i-22:0/a-13:0) (SMP60467); Cardiolipin Biosynthesis CL(i-13:0/i-22:0/i-22:0/a-15:0) (SMP60468); Cardiolipin Biosynthesis CL(i-13:0/i-22:0/i-22:0/a-17:0) (SMP60469); Cardiolipin Biosynthesis CL(i-13:0/i-22:0/i-22:0/a-21:0) (SMP60470); Cardiolipin Biosynthesis CL(i-13:0/i-22:0/i-22:0/a-25:0) (SMP60471); Cardiolipin Biosynthesis CL(i-13:0/i-22:0/i-22:0/i-12:0) (SMP60472); Cardiolipin Biosynthesis CL(i-13:0/i-22:0/i-22:0/i-13:0) (SMP60473); Cardiolipin Biosynthesis CL(i-13:0/i-22:0/i-22:0/i-14:0) (SMP60474); Cardiolipin Biosynthesis CL(i-13:0/i-22:0/i-22:0/i-15:0) (SMP60475); Cardiolipin Biosynthesis CL(i-13:0/i-22:0/i-22:0/i-16:0) (SMP60476); Cardiolipin Biosynthesis CL(i-13:0/i-22:0/i-22:0/i-17:0) (SMP60477); Cardiolipin Biosynthesis CL(i-13:0/i-22:0/i-22:0/i-18:0) (SMP60478); Cardiolipin Biosynthesis CL(i-13:0/i-22:0/i-22:0/i-19:0) (SMP60479); Cardiolipin Biosynthesis CL(i-13:0/i-22:0/i-22:0/i-20:0) (SMP60480); Cardiolipin Biosynthesis CL(i-13:0/i-22:0/i-22:0/i-21:0) (SMP60481); Cardiolipin Biosynthesis CL(i-13:0/i-22:0/i-22:0/i-22:0) (SMP60482); Cardiolipin Biosynthesis CL(i-13:0/i-22:0/i-22:0/i-24:0) (SMP60483); Cardiolipin Biosynthesis CL(i-13:0/i-22:0/i-24:0/18:2(9Z,11Z)) (SMP60484); Cardiolipin Biosynthesis CL(i-13:0/i-22:0/i-24:0/a-13:0) (SMP60485); Cardiolipin Biosynthesis CL(i-13:0/i-22:0/i-24:0/a-15:0) (SMP60486); Cardiolipin Biosynthesis CL(i-13:0/i-22:0/i-24:0/a-17:0) (SMP60487); Cardiolipin Biosynthesis CL(i-13:0/i-22:0/i-24:0/a-21:0) (SMP60488); Cardiolipin Biosynthesis CL(i-13:0/i-22:0/i-24:0/a-25:0) (SMP60489); Cardiolipin Biosynthesis CL(i-13:0/i-22:0/i-24:0/i-12:0) (SMP60490); Cardiolipin Biosynthesis CL(i-13:0/i-22:0/i-24:0/i-13:0) (SMP60491); Cardiolipin Biosynthesis CL(i-13:0/i-22:0/i-24:0/i-14:0) (SMP60492); Cardiolipin Biosynthesis CL(i-13:0/i-22:0/i-24:0/i-15:0) (SMP60493); Cardiolipin Biosynthesis CL(i-13:0/i-22:0/i-24:0/i-16:0) (SMP60494); Cardiolipin Biosynthesis CL(i-13:0/i-22:0/i-24:0/i-17:0) (SMP60495); Cardiolipin Biosynthesis CL(i-13:0/i-22:0/i-24:0/i-18:0) (SMP60496); Cardiolipin Biosynthesis CL(i-13:0/i-22:0/i-24:0/i-19:0) (SMP60497); Cardiolipin Biosynthesis CL(i-13:0/i-22:0/i-24:0/i-20:0) (SMP60498); Cardiolipin Biosynthesis CL(i-13:0/i-22:0/i-24:0/i-21:0) (SMP60499); Cardiolipin Biosynthesis CL(i-13:0/i-22:0/i-24:0/i-22:0) (SMP60500); Cardiolipin Biosynthesis CL(i-13:0/i-22:0/i-24:0/i-24:0) (SMP60501); Cardiolipin Biosynthesis CL(i-13:0/i-24:0/18:2(9Z,11Z)/18:2(9Z,11Z)) (SMP60502); Cardiolipin Biosynthesis CL(i-13:0/i-24:0/18:2(9Z,11Z)/a-13:0) (SMP60503); Cardiolipin Biosynthesis CL(i-13:0/i-24:0/18:2(9Z,11Z)/a-15:0) (SMP60504); Cardiolipin Biosynthesis CL(i-13:0/i-24:0/18:2(9Z,11Z)/a-17:0) (SMP60505); Cardiolipin Biosynthesis CL(i-13:0/i-24:0/18:2(9Z,11Z)/a-21:0) (SMP60506); Cardiolipin Biosynthesis CL(i-13:0/i-24:0/18:2(9Z,11Z)/a-25:0) (SMP60507); Cardiolipin Biosynthesis CL(i-13:0/i-24:0/18:2(9Z,11Z)/i-12:0) (SMP60508); Cardiolipin Biosynthesis CL(i-13:0/i-24:0/18:2(9Z,11Z)/i-13:0) (SMP60509); Cardiolipin Biosynthesis CL(i-13:0/i-24:0/18:2(9Z,11Z)/i-14:0) (SMP60510); Cardiolipin Biosynthesis CL(i-13:0/i-24:0/18:2(9Z,11Z)/i-15:0) (SMP60511); Cardiolipin Biosynthesis CL(i-13:0/i-24:0/18:2(9Z,11Z)/i-16:0) (SMP60512); Cardiolipin Biosynthesis CL(i-13:0/i-24:0/18:2(9Z,11Z)/i-17:0) (SMP60513); Cardiolipin Biosynthesis CL(i-13:0/i-24:0/18:2(9Z,11Z)/i-18:0) (SMP60514); Cardiolipin Biosynthesis CL(i-13:0/i-24:0/18:2(9Z,11Z)/i-19:0) (SMP60515); Cardiolipin Biosynthesis CL(i-13:0/i-24:0/18:2(9Z,11Z)/i-20:0) (SMP60516); Cardiolipin Biosynthesis CL(i-13:0/i-24:0/18:2(9Z,11Z)/i-21:0) (SMP60517); Cardiolipin Biosynthesis CL(i-13:0/i-24:0/18:2(9Z,11Z)/i-22:0) (SMP60518); Cardiolipin Biosynthesis CL(i-13:0/i-24:0/18:2(9Z,11Z)/i-24:0) (SMP60519); Cardiolipin Biosynthesis CL(i-13:0/i-24:0/a-13:0/18:2(9Z,11Z)) (SMP60520); Cardiolipin Biosynthesis CL(i-13:0/i-24:0/a-13:0/a-13:0) (SMP60521); Cardiolipin Biosynthesis CL(i-13:0/i-24:0/a-13:0/a-15:0) (SMP60522); Cardiolipin Biosynthesis CL(i-13:0/i-24:0/a-13:0/a-17:0) (SMP60523); Cardiolipin Biosynthesis CL(i-13:0/i-24:0/a-13:0/a-21:0) (SMP60524); Cardiolipin Biosynthesis CL(i-13:0/i-24:0/a-13:0/a-25:0) (SMP60525); Cardiolipin Biosynthesis CL(i-13:0/i-24:0/a-13:0/i-12:0) (SMP60526); Cardiolipin Biosynthesis CL(i-13:0/i-24:0/a-13:0/i-13:0) (SMP60527); Cardiolipin Biosynthesis CL(i-13:0/i-24:0/a-13:0/i-14:0) (SMP60528); Cardiolipin Biosynthesis CL(i-13:0/i-24:0/a-13:0/i-15:0) (SMP60529); Cardiolipin Biosynthesis CL(i-13:0/i-24:0/a-13:0/i-16:0) (SMP60530); Cardiolipin Biosynthesis CL(i-13:0/i-24:0/a-13:0/i-17:0) (SMP60531); Cardiolipin Biosynthesis CL(i-13:0/i-24:0/a-13:0/i-18:0) (SMP60532); Cardiolipin Biosynthesis CL(i-13:0/i-24:0/a-13:0/i-19:0) (SMP60533); Cardiolipin Biosynthesis CL(i-13:0/i-24:0/a-13:0/i-20:0) (SMP60534); Cardiolipin Biosynthesis CL(i-13:0/i-24:0/a-13:0/i-21:0) (SMP60535); Cardiolipin Biosynthesis CL(i-13:0/i-24:0/a-13:0/i-22:0) (SMP60536); Cardiolipin Biosynthesis CL(i-13:0/i-24:0/a-13:0/i-24:0) (SMP60537); Cardiolipin Biosynthesis CL(i-13:0/i-24:0/a-15:0/18:2(9Z,11Z)) (SMP60538); Cardiolipin Biosynthesis CL(i-13:0/i-24:0/a-15:0/a-13:0) (SMP60539); Cardiolipin Biosynthesis CL(i-13:0/i-24:0/a-15:0/a-15:0) (SMP60540); Cardiolipin Biosynthesis CL(i-13:0/i-24:0/a-15:0/a-17:0) (SMP60541); Cardiolipin Biosynthesis CL(i-13:0/i-24:0/a-15:0/a-21:0) (SMP60542); Cardiolipin Biosynthesis CL(i-13:0/i-24:0/a-15:0/a-25:0) (SMP60543); Cardiolipin Biosynthesis CL(i-13:0/i-24:0/a-15:0/i-12:0) (SMP60544); Cardiolipin Biosynthesis CL(i-13:0/i-24:0/a-15:0/i-13:0) (SMP60545); Cardiolipin Biosynthesis CL(i-13:0/i-24:0/a-15:0/i-14:0) (SMP60546); Cardiolipin Biosynthesis CL(i-13:0/i-24:0/a-15:0/i-15:0) (SMP60547); Cardiolipin Biosynthesis CL(i-13:0/i-24:0/a-15:0/i-16:0) (SMP60548); Cardiolipin Biosynthesis CL(i-13:0/i-24:0/a-15:0/i-17:0) (SMP60549); Cardiolipin Biosynthesis CL(i-13:0/i-24:0/a-15:0/i-18:0) (SMP60550); Cardiolipin Biosynthesis CL(i-13:0/i-24:0/a-15:0/i-19:0) (SMP60551); Cardiolipin Biosynthesis CL(i-13:0/i-24:0/a-15:0/i-20:0) (SMP60552); Cardiolipin Biosynthesis CL(i-13:0/i-24:0/a-15:0/i-21:0) (SMP60553); Cardiolipin Biosynthesis CL(i-13:0/i-24:0/a-15:0/i-22:0) (SMP60554); Cardiolipin Biosynthesis CL(i-13:0/i-24:0/a-15:0/i-24:0) (SMP60555); Cardiolipin Biosynthesis CL(i-13:0/i-24:0/a-17:0/18:2(9Z,11Z)) (SMP60556); Cardiolipin Biosynthesis CL(i-13:0/i-24:0/a-17:0/a-13:0) (SMP60557); Cardiolipin Biosynthesis CL(i-13:0/i-24:0/a-17:0/a-15:0) (SMP60558); Cardiolipin Biosynthesis CL(i-13:0/i-24:0/a-17:0/a-17:0) (SMP60559); Cardiolipin Biosynthesis CL(i-13:0/i-24:0/a-17:0/a-21:0) (SMP60560); Cardiolipin Biosynthesis CL(i-13:0/i-24:0/a-17:0/a-25:0) (SMP60561); Cardiolipin Biosynthesis CL(i-13:0/i-24:0/a-17:0/i-12:0) (SMP60562); Cardiolipin Biosynthesis CL(i-13:0/i-24:0/a-17:0/i-13:0) (SMP60563); Cardiolipin Biosynthesis CL(i-13:0/i-24:0/a-17:0/i-14:0) (SMP60564); Cardiolipin Biosynthesis CL(i-13:0/i-24:0/a-17:0/i-15:0) (SMP60565); Cardiolipin Biosynthesis CL(i-13:0/i-24:0/a-17:0/i-16:0) (SMP60566); Cardiolipin Biosynthesis CL(i-13:0/i-24:0/a-17:0/i-17:0) (SMP60567); Cardiolipin Biosynthesis CL(i-13:0/i-24:0/a-17:0/i-18:0) (SMP60568); Cardiolipin Biosynthesis CL(i-13:0/i-24:0/a-17:0/i-19:0) (SMP60569); Cardiolipin Biosynthesis CL(i-13:0/i-24:0/a-17:0/i-20:0) (SMP60570); Cardiolipin Biosynthesis CL(i-13:0/i-24:0/a-17:0/i-21:0) (SMP60571); Cardiolipin Biosynthesis CL(i-13:0/i-24:0/a-17:0/i-22:0) (SMP60572); Cardiolipin Biosynthesis CL(i-13:0/i-24:0/a-17:0/i-24:0) (SMP60573); Cardiolipin Biosynthesis CL(i-13:0/i-24:0/a-21:0/18:2(9Z,11Z)) (SMP60574); Cardiolipin Biosynthesis CL(i-13:0/i-24:0/a-21:0/a-13:0) (SMP60575); Cardiolipin Biosynthesis CL(i-13:0/i-24:0/a-21:0/a-15:0) (SMP60576); Cardiolipin Biosynthesis CL(i-13:0/i-24:0/a-21:0/a-17:0) (SMP60577); Cardiolipin Biosynthesis CL(i-13:0/i-24:0/a-21:0/a-21:0) (SMP60578); Cardiolipin Biosynthesis CL(i-13:0/i-24:0/a-21:0/a-25:0) (SMP60579); Cardiolipin Biosynthesis CL(i-13:0/i-24:0/a-21:0/i-12:0) (SMP60580); Cardiolipin Biosynthesis CL(i-13:0/i-24:0/a-21:0/i-13:0) (SMP60581); Cardiolipin Biosynthesis CL(i-13:0/i-24:0/a-21:0/i-14:0) (SMP60582); Cardiolipin Biosynthesis CL(i-13:0/i-24:0/a-21:0/i-15:0) (SMP60583); Cardiolipin Biosynthesis CL(i-13:0/i-24:0/a-21:0/i-16:0) (SMP60584); Cardiolipin Biosynthesis CL(i-13:0/i-24:0/a-21:0/i-17:0) (SMP60585); Cardiolipin Biosynthesis CL(i-13:0/i-24:0/a-21:0/i-18:0) (SMP60586); Cardiolipin Biosynthesis CL(i-13:0/i-24:0/a-21:0/i-19:0) (SMP60587); Cardiolipin Biosynthesis CL(i-13:0/i-24:0/a-21:0/i-20:0) (SMP60588); Cardiolipin Biosynthesis CL(i-13:0/i-24:0/a-21:0/i-21:0) (SMP60589); Cardiolipin Biosynthesis CL(i-13:0/i-24:0/a-21:0/i-22:0) (SMP60590); Cardiolipin Biosynthesis CL(i-13:0/i-24:0/a-21:0/i-24:0) (SMP60591); Cardiolipin Biosynthesis CL(i-13:0/i-24:0/a-25:0/18:2(9Z,11Z)) (SMP60592); Cardiolipin Biosynthesis CL(i-13:0/i-24:0/a-25:0/a-13:0) (SMP60593); Cardiolipin Biosynthesis CL(i-13:0/i-24:0/a-25:0/a-15:0) (SMP60594); Cardiolipin Biosynthesis CL(i-13:0/i-24:0/a-25:0/a-17:0) (SMP60595); Cardiolipin Biosynthesis CL(i-13:0/i-24:0/a-25:0/a-21:0) (SMP60596); Cardiolipin Biosynthesis CL(i-13:0/i-24:0/a-25:0/a-25:0) (SMP60597); Cardiolipin Biosynthesis CL(i-13:0/i-24:0/a-25:0/i-12:0) (SMP60598); Cardiolipin Biosynthesis CL(i-13:0/i-24:0/a-25:0/i-13:0) (SMP60599); Cardiolipin Biosynthesis CL(i-13:0/i-24:0/a-25:0/i-14:0) (SMP60600); Cardiolipin Biosynthesis CL(i-13:0/i-24:0/a-25:0/i-15:0) (SMP60601); Cardiolipin Biosynthesis CL(i-13:0/i-24:0/a-25:0/i-16:0) (SMP60602); Cardiolipin Biosynthesis CL(i-13:0/i-24:0/a-25:0/i-17:0) (SMP60603); Cardiolipin Biosynthesis CL(i-13:0/i-24:0/a-25:0/i-18:0) (SMP60604); Cardiolipin Biosynthesis CL(i-13:0/i-24:0/a-25:0/i-19:0) (SMP60605); Cardiolipin Biosynthesis CL(i-13:0/i-24:0/a-25:0/i-20:0) (SMP60606); Cardiolipin Biosynthesis CL(i-13:0/i-24:0/a-25:0/i-21:0) (SMP60607); Cardiolipin Biosynthesis CL(i-13:0/i-24:0/a-25:0/i-22:0) (SMP60608); Cardiolipin Biosynthesis CL(i-13:0/i-24:0/a-25:0/i-24:0) (SMP60609); Cardiolipin Biosynthesis CL(i-13:0/i-24:0/i-12:0/18:2(9Z,11Z)) (SMP60610); Cardiolipin Biosynthesis CL(i-13:0/i-24:0/i-12:0/a-13:0) (SMP60661); Cardiolipin Biosynthesis CL(i-13:0/i-24:0/i-12:0/a-15:0) (SMP60611); Cardiolipin Biosynthesis CL(i-13:0/i-24:0/i-12:0/a-17:0) (SMP60612); Cardiolipin Biosynthesis CL(i-13:0/i-24:0/i-12:0/a-21:0) (SMP60613); Cardiolipin Biosynthesis CL(i-13:0/i-24:0/i-12:0/a-25:0) (SMP60614); Cardiolipin Biosynthesis CL(i-13:0/i-24:0/i-12:0/i-12:0) (SMP60615); Cardiolipin Biosynthesis CL(i-13:0/i-24:0/i-12:0/i-13:0) (SMP60616); Cardiolipin Biosynthesis CL(i-13:0/i-24:0/i-12:0/i-14:0) (SMP60617); Cardiolipin Biosynthesis CL(i-13:0/i-24:0/i-12:0/i-15:0) (SMP60618); Cardiolipin Biosynthesis CL(i-13:0/i-24:0/i-12:0/i-16:0) (SMP60619); Cardiolipin Biosynthesis CL(i-13:0/i-24:0/i-12:0/i-17:0) (SMP60620); Cardiolipin Biosynthesis CL(i-13:0/i-24:0/i-12:0/i-18:0) (SMP60621); Cardiolipin Biosynthesis CL(i-13:0/i-24:0/i-12:0/i-19:0) (SMP60622); Cardiolipin Biosynthesis CL(i-13:0/i-24:0/i-12:0/i-20:0) (SMP60623); Cardiolipin Biosynthesis CL(i-13:0/i-24:0/i-12:0/i-21:0) (SMP60624); Cardiolipin Biosynthesis CL(i-13:0/i-24:0/i-12:0/i-22:0) (SMP60625); Cardiolipin Biosynthesis CL(i-13:0/i-24:0/i-12:0/i-24:0) (SMP60626); Cardiolipin Biosynthesis CL(i-13:0/i-24:0/i-13:0/18:2(9Z,11Z)) (SMP60627); Cardiolipin Biosynthesis CL(i-13:0/i-24:0/i-13:0/a-13:0) (SMP60628); Cardiolipin Biosynthesis CL(i-13:0/i-24:0/i-13:0/a-15:0) (SMP60629); Cardiolipin Biosynthesis CL(i-13:0/i-24:0/i-13:0/a-17:0) (SMP60630); Cardiolipin Biosynthesis CL(i-13:0/i-24:0/i-13:0/a-21:0) (SMP60631); Cardiolipin Biosynthesis CL(i-13:0/i-24:0/i-13:0/a-25:0) (SMP60632); Cardiolipin Biosynthesis CL(i-13:0/i-24:0/i-13:0/i-12:0) (SMP60633); Cardiolipin Biosynthesis CL(i-13:0/i-24:0/i-13:0/i-13:0) (SMP60634); Cardiolipin Biosynthesis CL(i-13:0/i-24:0/i-13:0/i-14:0) (SMP60635); Cardiolipin Biosynthesis CL(i-13:0/i-24:0/i-13:0/i-15:0) (SMP60636); Cardiolipin Biosynthesis CL(i-13:0/i-24:0/i-13:0/i-16:0) (SMP60637); Cardiolipin Biosynthesis CL(i-13:0/i-24:0/i-13:0/i-17:0) (SMP60638); Cardiolipin Biosynthesis CL(i-13:0/i-24:0/i-13:0/i-18:0) (SMP60639); Cardiolipin Biosynthesis CL(i-13:0/i-24:0/i-13:0/i-19:0) (SMP60640); Cardiolipin Biosynthesis CL(i-13:0/i-24:0/i-13:0/i-20:0) (SMP60641); Cardiolipin Biosynthesis CL(i-13:0/i-24:0/i-13:0/i-21:0) (SMP60642); Cardiolipin Biosynthesis CL(i-13:0/i-24:0/i-13:0/i-22:0) (SMP60643); Cardiolipin Biosynthesis CL(i-13:0/i-24:0/i-13:0/i-24:0) (SMP60644); Cardiolipin Biosynthesis CL(i-13:0/i-24:0/i-14:0/18:2(9Z,11Z)) (SMP60645); Cardiolipin Biosynthesis CL(i-13:0/i-24:0/i-14:0/a-13:0) (SMP60646); Cardiolipin Biosynthesis CL(i-13:0/i-24:0/i-14:0/a-15:0) (SMP60647); Cardiolipin Biosynthesis CL(i-13:0/i-24:0/i-14:0/a-17:0) (SMP60648); Cardiolipin Biosynthesis CL(i-13:0/i-24:0/i-14:0/a-21:0) (SMP60649); Cardiolipin Biosynthesis CL(i-13:0/i-24:0/i-14:0/a-25:0) (SMP60650); Cardiolipin Biosynthesis CL(i-13:0/i-24:0/i-14:0/i-12:0) (SMP60651); Cardiolipin Biosynthesis CL(i-13:0/i-24:0/i-14:0/i-13:0) (SMP60652); Cardiolipin Biosynthesis CL(i-13:0/i-24:0/i-14:0/i-14:0) (SMP60653); Cardiolipin Biosynthesis CL(i-13:0/i-24:0/i-14:0/i-15:0) (SMP60654); Cardiolipin Biosynthesis CL(i-13:0/i-24:0/i-14:0/i-16:0) (SMP60655); Cardiolipin Biosynthesis CL(i-13:0/i-24:0/i-14:0/i-17:0) (SMP60656); Cardiolipin Biosynthesis CL(i-13:0/i-24:0/i-14:0/i-18:0) (SMP60657); Cardiolipin Biosynthesis CL(i-13:0/i-24:0/i-14:0/i-20:0) (SMP60658); Cardiolipin Biosynthesis CL(i-13:0/i-24:0/i-14:0/i-21:0) (SMP60659); Cardiolipin Biosynthesis CL(i-13:0/i-24:0/i-14:0/i-22:0) (SMP60660); Cardiolipin Biosynthesis CL(i-13:0/i-24:0/i-14:0/i-24:0) (SMP60662); Cardiolipin Biosynthesis CL(i-13:0/i-24:0/i-15:0/18:2(9Z,11Z)) (SMP60663); Cardiolipin Biosynthesis CL(i-13:0/i-24:0/i-15:0/a-13:0) (SMP60664); Cardiolipin Biosynthesis CL(i-13:0/i-24:0/i-15:0/a-15:0) (SMP60665); Cardiolipin Biosynthesis CL(i-13:0/i-24:0/i-15:0/a-17:0) (SMP60666); Cardiolipin Biosynthesis CL(i-13:0/i-24:0/i-15:0/a-21:0) (SMP60667); Cardiolipin Biosynthesis CL(i-13:0/i-24:0/i-15:0/a-25:0) (SMP60668); Cardiolipin Biosynthesis CL(i-13:0/i-24:0/i-15:0/i-12:0) (SMP60669); Cardiolipin Biosynthesis CL(i-13:0/i-24:0/i-15:0/i-13:0) (SMP60670); Cardiolipin Biosynthesis CL(i-13:0/i-24:0/i-15:0/i-14:0) (SMP60671); Cardiolipin Biosynthesis CL(i-13:0/i-24:0/i-15:0/i-15:0) (SMP60672); Cardiolipin Biosynthesis CL(i-13:0/i-24:0/i-15:0/i-16:0) (SMP60673); Cardiolipin Biosynthesis CL(i-13:0/i-24:0/i-15:0/i-17:0) (SMP60674); Cardiolipin Biosynthesis CL(i-13:0/i-24:0/i-15:0/i-18:0) (SMP60675); Cardiolipin Biosynthesis CL(i-13:0/i-24:0/i-15:0/i-19:0) (SMP60676); Cardiolipin Biosynthesis CL(i-13:0/i-24:0/i-15:0/i-20:0) (SMP60677); Cardiolipin Biosynthesis CL(i-13:0/i-24:0/i-15:0/i-21:0) (SMP60678); Cardiolipin Biosynthesis CL(i-13:0/i-24:0/i-15:0/i-22:0) (SMP60679); Cardiolipin Biosynthesis CL(i-13:0/i-24:0/i-15:0/i-24:0) (SMP60680); Cardiolipin Biosynthesis CL(i-13:0/i-24:0/i-16:0/18:2(9Z,11Z)) (SMP60681); Cardiolipin Biosynthesis CL(i-13:0/i-24:0/i-16:0/a-13:0) (SMP60682); Cardiolipin Biosynthesis CL(i-13:0/i-24:0/i-16:0/a-15:0) (SMP60683); Cardiolipin Biosynthesis CL(i-13:0/i-24:0/i-16:0/a-17:0) (SMP60684); Cardiolipin Biosynthesis CL(i-13:0/i-24:0/i-16:0/a-21:0) (SMP60685); Cardiolipin Biosynthesis CL(i-13:0/i-24:0/i-16:0/a-25:0) (SMP60686); Cardiolipin Biosynthesis CL(i-13:0/i-24:0/i-16:0/i-12:0) (SMP60687); Cardiolipin Biosynthesis CL(i-13:0/i-24:0/i-16:0/i-13:0) (SMP60688); Cardiolipin Biosynthesis CL(i-13:0/i-24:0/i-16:0/i-14:0) (SMP60689); Cardiolipin Biosynthesis CL(i-13:0/i-24:0/i-16:0/i-15:0) (SMP60690); Cardiolipin Biosynthesis CL(i-13:0/i-24:0/i-16:0/i-16:0) (SMP60691); Cardiolipin Biosynthesis CL(i-13:0/i-24:0/i-16:0/i-17:0) (SMP60692); Cardiolipin Biosynthesis CL(i-13:0/i-24:0/i-16:0/i-18:0) (SMP60693); Cardiolipin Biosynthesis CL(i-13:0/i-24:0/i-16:0/i-19:0) (SMP60694); Cardiolipin Biosynthesis CL(i-13:0/i-24:0/i-16:0/i-20:0) (SMP60695); Cardiolipin Biosynthesis CL(i-13:0/i-24:0/i-16:0/i-21:0) (SMP60696); Cardiolipin Biosynthesis CL(i-13:0/i-24:0/i-16:0/i-22:0) (SMP60697); Cardiolipin Biosynthesis CL(i-13:0/i-24:0/i-16:0/i-24:0) (SMP60698); Cardiolipin Biosynthesis CL(i-13:0/i-24:0/i-17:0/18:2(9Z,11Z)) (SMP60699); Cardiolipin Biosynthesis CL(i-13:0/i-24:0/i-17:0/a-13:0) (SMP60700); Cardiolipin Biosynthesis CL(i-13:0/i-24:0/i-17:0/a-15:0) (SMP60701); Cardiolipin Biosynthesis CL(i-13:0/i-24:0/i-17:0/a-17:0) (SMP60702); Cardiolipin Biosynthesis CL(i-13:0/i-24:0/i-17:0/a-21:0) (SMP60703); Cardiolipin Biosynthesis CL(i-13:0/i-24:0/i-17:0/a-25:0) (SMP60704); Cardiolipin Biosynthesis CL(i-13:0/i-24:0/i-17:0/i-12:0) (SMP60705); Cardiolipin Biosynthesis CL(i-13:0/i-24:0/i-17:0/i-13:0) (SMP60706); Cardiolipin Biosynthesis CL(i-13:0/i-24:0/i-17:0/i-14:0) (SMP60707); Cardiolipin Biosynthesis CL(i-13:0/i-24:0/i-17:0/i-15:0) (SMP60708); Cardiolipin Biosynthesis CL(i-13:0/i-24:0/i-17:0/i-16:0) (SMP60709); Cardiolipin Biosynthesis CL(i-13:0/i-24:0/i-17:0/i-17:0) (SMP60710); Cardiolipin Biosynthesis CL(i-13:0/i-24:0/i-17:0/i-18:0) (SMP60711); Cardiolipin Biosynthesis CL(i-13:0/i-24:0/i-17:0/i-19:0) (SMP60712); Cardiolipin Biosynthesis CL(i-13:0/i-24:0/i-17:0/i-20:0) (SMP60713); Cardiolipin Biosynthesis CL(i-13:0/i-24:0/i-17:0/i-21:0) (SMP60714); Cardiolipin Biosynthesis CL(i-13:0/i-24:0/i-17:0/i-22:0) (SMP60715); Cardiolipin Biosynthesis CL(i-13:0/i-24:0/i-17:0/i-24:0) (SMP60716); Cardiolipin Biosynthesis CL(i-13:0/i-24:0/i-18:0/18:2(9Z,11Z)) (SMP60717); Cardiolipin Biosynthesis CL(i-13:0/i-24:0/i-18:0/a-13:0) (SMP60718); Cardiolipin Biosynthesis CL(i-13:0/i-24:0/i-18:0/a-15:0) (SMP60719); Cardiolipin Biosynthesis CL(i-13:0/i-24:0/i-18:0/a-17:0) (SMP60720); Cardiolipin Biosynthesis CL(i-13:0/i-24:0/i-18:0/a-21:0) (SMP60721); Cardiolipin Biosynthesis CL(i-13:0/i-24:0/i-18:0/a-25:0) (SMP60722); Cardiolipin Biosynthesis CL(i-13:0/i-24:0/i-18:0/i-12:0) (SMP60723)